# Metabolic pathways - Sulfurospirillum sp. 1612 (part 2 of 3)
KEGG pathway sulu01100
Organism: Sulfurospirillum sp. 1612 (Prokaryotes > Bacteria > Campylobacterota > Sulfurospirillum)
The steps and any description are KEGG's general ones. This genome's genes are matched to them by orthology.
Only part of this genome's gene assignments is listed here.

[UDP-Glc biosynthesis, Glc => UDP-Glc (module M00549, complete in this genome)]
2) alpha-D-Glucose 6-phosphate <=> D-Glucose 1-phosphate. D-Glucose 1-phosphate <=> alpha-D-Glucose 6-phosphate (R00959, EC 5.4.2.2). Catalysed by phosphoglucomutase: pgm (SFB89_08200).
3) D-Glucose 1-phosphate <=> UDP-glucose. UTP + D-Glucose 1-phosphate <=> Diphosphate + UDP-glucose (R00289, EC 2.7.7.9). Catalysed by UTP--glucose-1-phosphate uridylyltransferase: galU (SFB89_00130).

[Thiamine salvage pathway, HMP/HET => TMP (module M00899, complete in this genome)]
1) 5-(2-Hydroxyethyl)-4-methylthiazole <=> 4-Methyl-5-(2-phosphooxyethyl)thiazole. ATP + 5-(2-Hydroxyethyl)-4-methylthiazole <=> ADP + 4-Methyl-5-(2-phosphooxyethyl)thiazole (R04448, EC 2.7.1.50). Catalysed by hydroxyethylthiazole kinase: thiM (SFB89_00885).
2) New starting compound: 4-Amino-5-hydroxymethyl-2-methylpyrimidine <=> 4-Amino-2-methyl-5-(phosphooxymethyl)pyrimidine. Reaction R03471.
3) 4-Amino-2-methyl-5-(phosphooxymethyl)pyrimidine <=> 4-Amino-5-hydroxymethyl-2-methylpyrimidine diphosphate. Reaction R04509.
4) 4-Amino-5-hydroxymethyl-2-methylpyrimidine diphosphate + 4-Methyl-5-(2-phosphooxyethyl)thiazole <=> Thiamin monophosphate. 4-Amino-5-hydroxymethyl-2-methylpyrimidine diphosphate + 4-Methyl-5-(2-phosphooxyethyl)thiazole <=> Diphosphate + Thiamin monophosphate (R03223, EC 2.5.1.3). Catalysed by thiamine-phosphate pyrophosphorylase: thiE (SFB89_09375), thiE (SFB89_10025).

[KDO2-lipid A biosynthesis, Raetz pathway, LpxL-LpxM type (module M00060, partly present)]
1) UDP-N-acetyl-alpha-D-glucosamine <=> UDP-3-O-(3-hydroxytetradecanoyl)-N-acetylglucosamine. (3R)-3-Hydroxytetradecanoyl-[acyl-carrier protein] + UDP-N-acetyl-alpha-D-glucosamine <=> Acyl-carrier protein + UDP-3-O-(3-hydroxytetradecanoyl)-N-acetylglucosamine (R04567, EC 2.3.1.129). Catalysed by UDP-N-acetylglucosamine acyltransferase: lpxA (SFB89_01525).
2) UDP-3-O-(3-hydroxytetradecanoyl)-N-acetylglucosamine <=> UDP-3-O-(3-hydroxytetradecanoyl)-D-glucosamine. UDP-3-O-(3-hydroxytetradecanoyl)-N-acetylglucosamine + H2O <=> UDP-3-O-(3-hydroxytetradecanoyl)-D-glucosamine + Acetate (R04587, EC 3.5.1.108). Catalysed by UDP-3-O-[3-hydroxymyristoyl] N-acetylglucosamine deacetylase: lpxC (SFB89_02210).
3) UDP-3-O-(3-hydroxytetradecanoyl)-D-glucosamine <=> UDP-2,3-bis(3-hydroxytetradecanoyl)glucosamine. UDP-3-O-(3-hydroxytetradecanoyl)-D-glucosamine + (3R)-3-Hydroxytetradecanoyl-[acyl-carrier protein] <=> UDP-2,3-bis(3-hydroxytetradecanoyl)glucosamine + Acyl-carrier protein (R04550, EC 2.3.1.191). Catalysed by UDP-3-O-[3-hydroxymyristoyl] glucosamine N-acyltransferase: lpxD (SFB89_05935).
4) UDP-2,3-bis(3-hydroxytetradecanoyl)glucosamine <=> Lipid X. UDP-2,3-bis(3-hydroxytetradecanoyl)glucosamine + H2O <=> UMP + Lipid X (R04549, EC 3.6.1.54). Catalysed by UDP-2,3-diacylglucosamine hydrolase: SFB89_01855.
5) UDP-2,3-bis(3-hydroxytetradecanoyl)glucosamine + Lipid X <=> Lipid A disaccharide. UDP-2,3-bis(3-hydroxytetradecanoyl)glucosamine + Lipid X <=> UDP + Lipid A disaccharide (R04606, EC 2.4.1.182). Catalysed by lipid-A-disaccharide synthase: lpxB (SFB89_01840).
6) Lipid A disaccharide <=> 2,3,2'3'-Tetrakis(3-hydroxytetradecanoyl)-D-glucosaminyl-1,6-beta-D-glucosamine 1,4'-bisphosphate. Reaction R04657.
7) 2,3,2'3'-Tetrakis(3-hydroxytetradecanoyl)-D-glucosaminyl-1,6-beta-D-glucosamine 1,4'-bisphosphate <=> 3-Deoxy-D-manno-octulosonyl-lipid IV(A). 2,3,2'3'-Tetrakis(3-hydroxytetradecanoyl)-D-glucosaminyl-1,6-beta-D-glucosamine 1,4'-bisphosphate + CMP-3-deoxy-D-manno-octulosonate <=> 3-Deoxy-D-manno-octulosonyl-lipid IV(A) + CMP (R04658, EC 2.4.99.12). Catalysed by 3-deoxy-D-manno-octulosonic-acid transferase: waaA (SFB89_08670).
8) 3-Deoxy-D-manno-octulosonyl-lipid IV(A) <=> KDO2-lipid IVA. 3-Deoxy-D-manno-octulosonyl-lipid IV(A) + CMP-3-deoxy-D-manno-octulosonate <=> KDO2-lipid IVA + CMP (R05074, EC 2.4.99.13). Catalysed by 3-deoxy-D-manno-octulosonic-acid transferase: waaA.
9) KDO2-lipid IVA <=> Lauroyl-KDO2-lipid IV(A). Dodecanoyl-[acyl-carrier protein] + KDO2-lipid IVA <=> Lauroyl-KDO2-lipid IV(A) + Acyl-carrier protein (R05146, EC 2.3.1.241). Catalysed by Kdo2-lipid IVA lauroyltransferase/acyltransferase: SFB89_03900.
10) Lauroyl-KDO2-lipid IV(A) <=> KDO2-lipid A. Reaction R05075.

[Pentose phosphate pathway (Pentose phosphate cycle) (module M00004, partly present)]
1) beta-D-Glucose 6-phosphate <=> D-Glucono-1,5-lactone 6-phosphate. Reaction R02736 (zwf), as in step 1 of module M00008. Alternatively: beta-D-Glucose 6-phosphate + NAD+ <=> D-Glucono-1,5-lactone 6-phosphate + NADH + H+ (R10907, EC 1.1.1.363). Catalysed by glucose-6-phosphate 1-dehydrogenase: zwf.
2) D-Glucono-1,5-lactone 6-phosphate <=> 6-Phospho-D-gluconate. Reaction R02035 (pgl), as in step 2 of module M00008.
3) 6-Phospho-D-gluconate <=> D-Ribulose 5-phosphate. Reaction R01528 or R10221.
4) D-Ribulose 5-phosphate <=> D-Xylulose 5-phosphate. Reaction R01529.
5) From the product of step 3: D-Ribulose 5-phosphate <=> D-Ribose 5-phosphate. Reaction R01056 (rpiB), as in step 5 of module M00007.
6) D-Ribose 5-phosphate + D-Xylulose 5-phosphate <=> Sedoheptulose 7-phosphate + D-Glyceraldehyde 3-phosphate. Reaction R01641 (tkt), as in step 3 of module M00007.
7) Sedoheptulose 7-phosphate + D-Glyceraldehyde 3-phosphate <=> D-Erythrose 4-phosphate + D-Fructose 6-phosphate. Reaction R08575.
8) D-Erythrose 4-phosphate + D-Xylulose 5-phosphate <=> D-Fructose 6-phosphate + D-Glyceraldehyde 3-phosphate. Reaction R01067 (tkt), as in step 1 of module M00007.
9) D-Fructose 6-phosphate <=> alpha-D-Glucose 6-phosphate. alpha-D-Glucose 6-phosphate <=> D-Fructose 6-phosphate (R13199, EC 5.3.1.9). Catalysed by glucose-6-phosphate isomerase: SFB89_08190.
10) alpha-D-Glucose 6-phosphate <=> beta-D-Glucose 6-phosphate (R02739, EC 5.3.1.9). Catalysed by glucose-6-phosphate isomerase: SFB89_08190.

[De novo purine biosynthesis, PRPP + glutamine => IMP (module M00048, partly present)]
1) 5-Phospho-alpha-D-ribose 1-diphosphate + L-Glutamine <=> 5-Phosphoribosylamine. 5-Phosphoribosylamine + Diphosphate + L-Glutamate <=> L-Glutamine + 5-Phospho-alpha-D-ribose 1-diphosphate + H2O (R01072, EC 2.4.2.14). Catalysed by amidophosphoribosyltransferase: purF (SFB89_01465).
2) 5-Phosphoribosylamine <=> 5'-Phosphoribosylglycinamide. Reaction R04144.
3) 5'-Phosphoribosylglycinamide <=> 5'-Phosphoribosyl-N-formylglycinamide. 10-Formyltetrahydrofolate + 5'-Phosphoribosylglycinamide <=> Tetrahydrofolate + 5'-Phosphoribosyl-N-formylglycinamide (R04325, EC 2.1.2.2). Catalysed by phosphoribosylglycinamide formyltransferase 1: purN (SFB89_00505).
4) 5'-Phosphoribosyl-N-formylglycinamide <=> 2-(Formamido)-N1-(5'-phosphoribosyl)acetamidine. ATP + 5'-Phosphoribosyl-N-formylglycinamide + L-Glutamine + H2O <=> ADP + Orthophosphate + 2-(Formamido)-N1-(5'-phosphoribosyl)acetamidine + L-Glutamate (R04463, EC 6.3.5.3). Catalysed by phosphoribosylformylglycinamidine synthase subunit PurS: purS (SFB89_04395); phosphoribosylformylglycinamidine synthase subunit PurQ / glutaminase: purQ (SFB89_04390); phosphoribosylformylglycinamidine synthase subunit PurL: purL (SFB89_04505).
5) 2-(Formamido)-N1-(5'-phosphoribosyl)acetamidine <=> Aminoimidazole ribotide. ATP + 2-(Formamido)-N1-(5'-phosphoribosyl)acetamidine <=> ADP + Orthophosphate + Aminoimidazole ribotide (R04208, EC 6.3.3.1). Catalysed by phosphoribosylformylglycinamidine cyclo-ligase: purM (SFB89_00325).
6) Aminoimidazole ribotide <=> 5-Carboxyamino-1-(5-phospho-D-ribosyl)imidazole. Reaction R07404.
7) 5-Carboxyamino-1-(5-phospho-D-ribosyl)imidazole <=> 1-(5-Phospho-D-ribosyl)-5-amino-4-imidazolecarboxylate. Reaction R07405.
8) 1-(5-Phospho-D-ribosyl)-5-amino-4-imidazolecarboxylate <=> 1-(5'-Phosphoribosyl)-5-amino-4-(N-succinocarboxamide)-imidazole. Reaction R04591.
9) 1-(5'-Phosphoribosyl)-5-amino-4-(N-succinocarboxamide)-imidazole <=> 1-(5'-Phosphoribosyl)-5-amino-4-imidazolecarboxamide. 1-(5'-Phosphoribosyl)-5-amino-4-(N-succinocarboxamide)-imidazole <=> Fumarate + 1-(5'-Phosphoribosyl)-5-amino-4-imidazolecarboxamide (R04559, EC 4.3.2.2). Catalysed by adenylosuccinate lyase: purB.
10) 1-(5'-Phosphoribosyl)-5-amino-4-imidazolecarboxamide <=> 1-(5'-Phosphoribosyl)-5-formamido-4-imidazolecarboxamide. 10-Formyltetrahydrofolate + 1-(5'-Phosphoribosyl)-5-amino-4-imidazolecarboxamide <=> Tetrahydrofolate + 1-(5'-Phosphoribosyl)-5-formamido-4-imidazolecarboxamide (R04560, EC 2.1.2.3). Catalysed by phosphoribosylaminoimidazolecarboxamide formyltransferase / IMP cyclohydrolase: purH (SFB89_07230).
11) 1-(5'-Phosphoribosyl)-5-formamido-4-imidazolecarboxamide <=> IMP. IMP + H2O <=> 1-(5'-Phosphoribosyl)-5-formamido-4-imidazolecarboxamide (R01127, EC 3.5.4.10). Catalysed by phosphoribosylaminoimidazolecarboxamide formyltransferase / IMP cyclohydrolase: purH.

[Deoxyribonucleotide biosynthesis, ADP/GDP/CDP/UDP => dATP/dGTP/dCTP/dUTP (module M00053, partly present)]
1) ADP <=> dADP. Reaction R02017.
2) dADP <=> dATP. ATP + dADP <=> ADP + dATP (R01137, EC 2.7.4.6). Catalysed by nucleoside-diphosphate kinase: ndk.
3) New starting compound: GDP <=> dGDP. Reaction R02019.
4) dGDP <=> dGTP. ATP + dGDP <=> ADP + dGTP (R01857, EC 2.7.4.6). Catalysed by nucleoside-diphosphate kinase: ndk.
5) New starting compound: CDP <=> dCDP. Reaction R02024.
6) dCDP <=> dCTP. ATP + dCDP <=> ADP + dCTP (R02326, EC 2.7.4.6). Catalysed by nucleoside-diphosphate kinase: ndk.
7) New starting compound: UDP <=> dUDP. Reaction R02018.
8) dUDP <=> dUTP. ATP + dUDP <=> ADP + dUTP (R02331, EC 2.7.4.6). Catalysed by nucleoside-diphosphate kinase: ndk.

[Glycine cleavage system (module M00621, partly present)]
1) Glycine + Lipoylprotein <=> [Protein]-S8-aminomethyldihydrolipoyllysine + CO2 (R03425, EC 1.4.4.2). Catalysed by glycine cleavage system P protein (glycine dehydrogenase) subunit 1: gcvPA (SFB89_09125).
2) [Protein]-S8-aminomethyldihydrolipoyllysine + Tetrahydrofolate <=> Dihydrolipoylprotein + 5,10-Methylenetetrahydrofolate + Ammonia (R04125, EC 2.1.2.10). Catalysed by glycine cleavage system T protein (aminomethyltransferase): gcvT (SFB89_09135).
3) Dihydrolipoylprotein <=> Lipoylprotein. Dihydrolipoylprotein + NAD+ <=> Lipoylprotein + NADH + H+ (R03815, EC 1.8.1.4). Catalysed by dihydrolipoyl dehydrogenase: lpdA.
4) From the substrate of step 2: Glycine + Tetrahydrofolate <=> Ammonia + 5,10-Methylenetetrahydrofolate. Glycine + Tetrahydrofolate + NAD+ <=> 5,10-Methylenetetrahydrofolate + Ammonia + CO2 + NADH + H+ (R01221, EC 1.4.1.27). Catalysed by glycine cleavage system P protein (glycine dehydrogenase) subunit 1: gcvPA; dihydrolipoyl dehydrogenase: lpdA; glycine cleavage system T protein (aminomethyltransferase): gcvT; glycine cleavage system H protein: gcvH (SFB89_09130).

[Pyrimidine deoxyribonucleotide biosynthesis, UDP => dTTP (module M00938, partly present)]
1) UDP <=> dUDP. Reaction R02018.
2) dUDP <=> dUTP. Reaction R02331 (ndk), as in step 8 of module M00053.
3) dUTP <=> dUMP. Reaction R02100.
4) dUMP <=> dTMP. 5,10-Methylenetetrahydrofolate + dUMP + NADPH + H+ <=> Tetrahydrofolate + dTMP + NADP+ (R06613, EC 2.1.1.148). Catalysed by thymidylate synthase (FAD): thyX (SFB89_11925).
5) dTMP <=> dTDP. ATP + dTMP <=> ADP + dTDP (R02094, EC 2.7.4.9). Catalysed by dTMP kinase: tmk (SFB89_05965).
6) dTDP <=> dTTP. ATP + dTDP <=> ADP + dTTP (R02093, EC 2.7.4.6). Catalysed by nucleoside-diphosphate kinase: ndk.

[Ornithine-ammonia cycle (module M00978, partly present)]
1) Ammonia <=> L-Glutamine. ATP + L-Glutamate + Ammonia <=> ADP + Orthophosphate + L-Glutamine (R00253, EC 6.3.1.2). Catalysed by glutamine synthetase: glnA (SFB89_08715).
2) L-Glutamine <=> Carbamoyl phosphate. 2 ATP + L-Glutamine + HCO3- + H2O <=> 2 ADP + Orthophosphate + L-Glutamate + Carbamoyl phosphate (R00575, EC 6.3.5.5). Catalysed by carbamoyl-phosphate synthase large subunit: carB (SFB89_01545); carbamoyl-phosphate synthase small subunit: carA (SFB89_10365).
3) Carbamoyl phosphate <=> L-Citrulline. Carbamoyl phosphate + L-Ornithine <=> Orthophosphate + L-Citrulline (R01398, EC 2.1.3.3). Catalysed by ornithine carbamoyltransferase: argF (SFB89_03040).
4) L-Citrulline <=> N-(L-Arginino)succinate. Reaction R01954.
5) N-(L-Arginino)succinate <=> L-Arginine. N-(L-Arginino)succinate <=> Fumarate + L-Arginine (R01086, EC 4.3.2.1). Catalysed by argininosuccinate lyase: argH (SFB89_07635).
6) L-Arginine <=> CO2 + Ammonia. Reaction R13308.

[Pyrimidine ribonucleotide biosynthesis, UMP => UDP/UTP,CDP/CTP (module M00052, partly present)]
1) UMP <=> UDP. ATP + UMP <=> ADP + UDP (R00158, EC 2.7.4.22). Catalysed by uridylate kinase: pyrH (SFB89_07380).
2) UDP <=> UTP. ATP + UDP <=> ADP + UTP (R00156, EC 2.7.4.6). Catalysed by nucleoside-diphosphate kinase: ndk.
3) UTP <=> CTP. Reaction R00571 or R00573.
4) CTP <=> CDP. ATP + CDP <=> ADP + CTP (R00570, EC 2.7.4.6). Catalysed by nucleoside-diphosphate kinase: ndk.

[NAD biosynthesis, aspartate => quinolinate => NAD (module M00115, partly present)]
1) L-Aspartate <=> Iminoaspartate. Reaction R00481 or R07410 or R07407.
2) Iminoaspartate <=> Quinolinate. Quinolinate + 2 H2O + Orthophosphate <=> Iminoaspartate + Glycerone phosphate (R04292, EC 2.5.1.72). Catalysed by quinolinate synthase: nadA (SFB89_02120).
3) Quinolinate <=> Nicotinate D-ribonucleotide. Nicotinate D-ribonucleotide + Diphosphate + CO2 <=> Quinolinate + 5-Phospho-alpha-D-ribose 1-diphosphate (R03348, EC 2.4.2.19). Catalysed by nicotinate-nucleotide pyrophosphorylase (carboxylating): nadC (SFB89_02125).
4) Nicotinate D-ribonucleotide <=> Deamino-NAD+. ATP + Nicotinate D-ribonucleotide <=> Diphosphate + Deamino-NAD+ (R03005, EC 2.7.7.18). Catalysed by nicotinate-nucleotide adenylyltransferase: nadD (SFB89_09725).
5) Deamino-NAD+ <=> NAD+. Reaction R00189 or R00257.

[Pantothenate biosynthesis, valine/L-aspartate => pantothenate (module M00119, partly present)]
1) L-Valine <=> 3-Methyl-2-oxobutanoic acid. Reaction R01214.
2) 3-Methyl-2-oxobutanoic acid <=> 2-Dehydropantoate. 5,10-Methylenetetrahydrofolate + 3-Methyl-2-oxobutanoic acid + H2O <=> Tetrahydrofolate + 2-Dehydropantoate (R01226, EC 2.1.2.11). Catalysed by 3-methyl-2-oxobutanoate hydroxymethyltransferase: panB (SFB89_03105).
3) 2-Dehydropantoate <=> (R)-Pantoate. Reaction R02472.
4) New starting compound: L-Aspartate <=> beta-Alanine. L-Aspartate <=> beta-Alanine + CO2 (R00489, EC 4.1.1.11). Catalysed by aspartate 1-decarboxylase: panD (SFB89_10445).
5) (R)-Pantoate + beta-Alanine <=> Pantothenate. ATP + (R)-Pantoate + beta-Alanine <=> AMP + Diphosphate + Pantothenate (R02473, EC 6.3.2.1). Catalysed by pantoate--beta-alanine ligase: panC (SFB89_09610).

[Threonine biosynthesis, aspartate => homoserine => threonine (module M00018, partly present)]
1) L-Aspartate <=> 4-Phospho-L-aspartate. Reaction R00480 (SFB89_05150), as in step 1 of module M00016.
2) 4-Phospho-L-aspartate <=> L-Aspartate 4-semialdehyde. Reaction R02291.
3) L-Aspartate 4-semialdehyde <=> L-Homoserine. Reaction R01773 or R01775.
4) L-Homoserine <=> O-Phospho-L-homoserine. ATP + L-Homoserine <=> ADP + O-Phospho-L-homoserine (R01771, EC 2.7.1.39). Catalysed by homoserine kinase: thrB (SFB89_02220).
5) O-Phospho-L-homoserine <=> L-Threonine. O-Phospho-L-homoserine + H2O <=> L-Threonine + Orthophosphate (R01466, EC 4.2.3.1). Catalysed by threonine synthase: thrC (SFB89_04775).

[Lipoic acid biosynthesis, plants and bacteria, octanoyl-ACP => dihydrolipoyl-E2/H (module M00881, partly present)]
1) Octanoyl-[acp] <=> [Lipoyl-carrier protein E2]-N6-octanoyl-L-lysine. Reaction R12427.
2) [Lipoyl-carrier protein E2]-N6-octanoyl-L-lysine <=> Enzyme N6-(dihydrolipoyl)lysine. [Lipoyl-carrier protein E2]-N6-octanoyl-L-lysine + [Fe-S] cluster scaffold protein carrying a [4Fe-4S]2+ cluster + 2 S-Adenosyl-L-methionine + 2 Reduced [2Fe-2S] ferredoxin + 8 H+ <=> Enzyme N6-(dihydrolipoyl)lysine + [Fe-S] cluster scaffold protein + 2 Hydrogen sulfide + 4 Fe2+ + 2 L-Methionine + 2 5'-Deoxyadenosine + 2 Oxidized [2Fe-2S] ferredoxin (R12423, EC 2.8.1.8). Catalysed by lipoyl synthase: lipA (SFB89_09110).
3) From the substrate of step 1: Octanoyl-[acp] <=> [Glycine cleavage system H]-N6-octanoyl-L-lysine. Octanoyl-[acp] + Glycine cleavage system H <=> [Glycine cleavage system H]-N6-octanoyl-L-lysine + Acyl-carrier protein (R12428, EC 2.3.1.181). Catalysed by lipoyl(octanoyl) transferase: SFB89_09115.
4) [Glycine cleavage system H]-N6-octanoyl-L-lysine <=> Dihydrolipoylprotein. [Glycine cleavage system H]-N6-octanoyl-L-lysine + [Fe-S] cluster scaffold protein carrying a [4Fe-4S]2+ cluster + 2 S-Adenosyl-L-methionine + 2 Reduced [2Fe-2S] ferredoxin + 8 H+ <=> Dihydrolipoylprotein + [Fe-S] cluster scaffold protein + 2 Hydrogen sulfide + 4 Fe2+ + 2 L-Methionine + 2 5'-Deoxyadenosine + 2 Oxidized [2Fe-2S] ferredoxin (R12424, EC 2.8.1.8). Catalysed by lipoyl synthase: lipA.

[Serine biosynthesis, glycerate-3P => serine (module M00020, partly present)]
1) 3-Phospho-D-glycerate <=> 3-Phosphonooxypyruvate. 3-Phospho-D-glycerate + NAD+ <=> 3-Phosphonooxypyruvate + NADH + H+ (R01513, EC 1.1.1.95). Catalysed by D-3-phosphoglycerate dehydrogenase / 2-oxoglutarate reductase: serA (SFB89_07595).
2) 3-Phosphonooxypyruvate <=> O-Phospho-L-serine. Reaction R04173.
3) O-Phospho-L-serine <=> L-Serine. O-Phospho-L-serine + H2O <=> L-Serine + Orthophosphate (R00582, EC 3.1.3.3). Catalysed by phosphoserine phosphatase: serB (SFB89_01880).

[Guanine ribonucleotide biosynthesis, IMP => GDP,GTP (module M00050, partly present)]
1) IMP <=> Xanthosine 5'-phosphate. Reaction R01130.
2) Xanthosine 5'-phosphate <=> GMP. Reaction R01230 or R01231.
3) GMP <=> GDP. ATP + GMP <=> ADP + GDP (R00332, EC 2.7.4.8). Catalysed by guanylate kinase: gmk (SFB89_09740).
4) GDP <=> GTP. ATP + GDP <=> ADP + GTP (R00330, EC 2.7.4.6). Catalysed by nucleoside-diphosphate kinase: ndk.

[Proline biosynthesis, glutamate => proline (module M00015, partly present)]
1) L-Glutamate <=> L-Glutamyl 5-phosphate. ATP + L-Glutamate <=> ADP + L-Glutamyl 5-phosphate (R00239, EC 2.7.2.11). Catalysed by glutamate 5-kinase: proB (SFB89_03510).
2) L-Glutamyl 5-phosphate <=> L-Glutamate 5-semialdehyde. Reaction R03313.
3) L-Glutamate 5-semialdehyde <=> (S)-1-Pyrroline-5-carboxylate. L-Glutamate 5-semialdehyde <=> (S)-1-Pyrroline-5-carboxylate + H2O (R03314). Non-enzymatic.
4) (S)-1-Pyrroline-5-carboxylate <=> L-Proline. L-Proline + NADP+ <=> (S)-1-Pyrroline-5-carboxylate + NADPH + H+ (R01251, EC 1.5.1.2). Catalysed by pyrroline-5-carboxylate reductase: proC (SFB89_09330).

[Glycogen degradation, glycogen => glucose-6P (module M00855, partly present)]
1) Starch <=> D-Glucose 1-phosphate. Starch + Orthophosphate <=> Amylose + D-Glucose 1-phosphate (R02111, EC 2.4.1.1). Catalysed by glycogen phosphorylase: glgP (SFB89_08195).
2) D-Glucose 1-phosphate <=> D-Glucose 6-phosphate (R08639, EC 5.4.2.2). Catalysed by phosphoglucomutase: pgm.

[GDP-DDmanHep biosynthesis, sedoheptulose-7P => GDP-DDmanHep (module M01028, partly present)]
1) Sedoheptulose 7-phosphate <=> D-glycero-alpha-D-manno-Heptose 7-phosphate (R09769, EC 5.3.1.28). Catalysed by D-sedoheptulose 7-phosphate isomerase: gmhA.
2) D-glycero-alpha-D-manno-Heptose 7-phosphate <=> D-glycero-alpha-D-manno-Heptose 1,7-bisphosphate. Reaction R09770.
3) D-glycero-alpha-D-manno-Heptose 1,7-bisphosphate <=> D-glycero-alpha-D-manno-Heptose 1-phosphate. D-glycero-alpha-D-manno-Heptose 1,7-bisphosphate + H2O <=> D-glycero-alpha-D-manno-Heptose 1-phosphate + Orthophosphate (R09771, EC 3.1.3.83). Catalysed by D-glycero-D-manno-heptose 1,7-bisphosphate phosphatase: gmhB.
4) D-glycero-alpha-D-manno-Heptose 1-phosphate <=> GDP-D-glycero-alpha-D-manno-heptose. Reaction R09772.

[Further reactions]
- Acetyl-CoA <=> Malonyl-CoA. ATP + Acetyl-CoA + HCO3- <=> ADP + Orthophosphate + Malonyl-CoA (R00742, EC 6.4.1.2). Catalysed by acetyl-CoA carboxylase carboxyl transferase subunit beta: accD (SFB89_03655); acetyl-CoA carboxylase biotin carboxyl carrier protein: accB (SFB89_11615).
- Fumarate <=> (S)-Malate. (S)-Malate <=> Fumarate + H2O (R01082, EC 4.2.1.2). Catalysed by fumarate hydratase, class II: fumC (SFB89_09240).
- Succinate <=> Succinyl-CoA. ATP + Succinate + CoA <=> ADP + Orthophosphate + Succinyl-CoA (R00405, EC 6.2.1.5). Catalysed by succinyl-CoA synthetase alpha subunit: sucD (SFB89_05595); succinyl-CoA synthetase beta subunit: sucC (SFB89_05590).
- 2-Oxoglutarate <=> L-Glutamate. L-Glutamate + NADP+ + H2O <=> 2-Oxoglutarate + Ammonia + NADPH + H+ (R00248, EC 1.4.1.13, 1.4.1.4). Catalysed by glutamate dehydrogenase (NADP+): gdhA (SFB89_11580); glutamate synthase (NADPH) large chain: gltB (SFB89_03640); glutamate synthase (NADPH) small chain: gltA (SFB89_00960).
- D-Erythrose 4-phosphate + Glycerone phosphate <=> Sedoheptulose 1,7-bisphosphate. Sedoheptulose 1,7-bisphosphate <=> Glycerone phosphate + D-Erythrose 4-phosphate (R01829, EC 4.1.2.13). Catalysed by fructose-bisphosphate aldolase, class II: fbaA.
- 6-(Hydroxymethyl)-7,8-dihydropterin <=> 6-Hydroxymethyl-7,8-dihydropterin diphosphate. ATP + 6-(Hydroxymethyl)-7,8-dihydropterin <=> AMP + 6-Hydroxymethyl-7,8-dihydropterin diphosphate (R03503, EC 2.7.6.3). Catalysed by 2-amino-4-hydroxy-6-hydroxymethyldihydropteridine diphosphokinase: folK (SFB89_02295).
- 6-(Hydroxymethyl)-7,8-dihydropterin <=> Dihydropteroate. 6-(Hydroxymethyl)-7,8-dihydropterin + 4-Aminobenzoate <=> Dihydropteroate + H2O (R03066, EC 2.5.1.15). Catalysed by dihydropteroate synthase: folP (SFB89_05165).
- 6-Hydroxymethyl-7,8-dihydropterin diphosphate <=> Dihydropteroate. 6-Hydroxymethyl-7,8-dihydropterin diphosphate + 4-Aminobenzoate <=> Diphosphate + Dihydropteroate (R03067, EC 2.5.1.15). Catalysed by dihydropteroate synthase: folP.
- L-Methionine <=> S-Adenosyl-L-methionine. Orthophosphate + Diphosphate + S-Adenosyl-L-methionine <=> ATP + L-Methionine + H2O (R00177, EC 2.5.1.6). Catalysed by S-adenosylmethionine synthetase: metK (SFB89_08280).
- 5-Aminopentanoate <=> 5-Oxopentanoate. 5-Aminopentanoate + 2-Oxoglutarate <=> 5-Oxopentanoate + L-Glutamate (R02274, EC 2.6.1.48). Catalysed by 4-aminobutyrate aminotransferase / (S)-3-amino-2-methylpropionate transaminase / 5-aminovalerate transaminase: gabT (SFB89_06645).
- L-2-Aminoadipate <=> 2-Oxoadipate. L-2-Aminoadipate + 2-Oxoglutarate <=> 2-Oxoadipate + L-Glutamate (R01939, EC 2.6.1.39). Catalysed by 2-aminoadipate transaminase: SFB89_10145.
- 2-Phosphoglycolate <=> Glycolate. 2-Phosphoglycolate + H2O <=> Glycolate + Orthophosphate (R01334, EC 3.1.3.18). Catalysed by phosphoglycolate phosphatase: SFB89_08460.
- Glyoxylate + L-Glutamate <=> 2-Oxoglutarate + Glycine. Glycine + 2-Oxoglutarate <=> Glyoxylate + L-Glutamate (R00372, EC 2.6.1.-). Catalysed by 2-aminoadipate transaminase: SFB89_10145.
- Glyoxylate <=> Glycine. L-Alanine + Glyoxylate <=> Pyruvate + Glycine (R00369, EC 2.6.1.-). Catalysed by 2-aminoadipate transaminase: SFB89_10145.
- 3-Ketoglutaryl-[acp] methyl ester <=> 3-Hydroxyglutaryl-[acp] methyl ester. 3-Ketoglutaryl-[acp] methyl ester + NADPH + H+ <=> 3-Hydroxyglutaryl-[acp] methyl ester + NADP+ (R10116, EC 1.1.1.100). Catalysed by 3-oxoacyl-[acyl-carrier protein] reductase: fabG.
- Enoylglutaryl-[acp] methyl ester <=> Glutaryl-[acp] methyl ester. Enoylglutaryl-[acp] methyl ester + NADPH + H+ <=> Glutaryl-[acp] methyl ester + NADP+ (R10118, EC 1.3.1.10). Catalysed by enoyl-[acyl-carrier protein] reductase I: fabI.
- 3-Ketopimeloyl-[acp] methyl ester <=> 3-Hydroxypimeloyl-[acp] methyl ester. 3-Ketopimeloyl-[acp] methyl ester + NADPH + H+ <=> 3-Hydroxypimeloyl-[acp] methyl ester + NADP+ (R10120, EC 1.1.1.100). Catalysed by 3-oxoacyl-[acyl-carrier protein] reductase: fabG.
- Enoylpimeloyl-[acp] methyl ester <=> Pimeloyl-[acyl-carrier protein] methyl ester. Enoylpimeloyl-[acp] methyl ester + NADPH + H+ <=> Pimeloyl-[acyl-carrier protein] methyl ester + NADP+ (R10122, EC 1.3.1.10). Catalysed by enoyl-[acyl-carrier protein] reductase I: fabI.
- GTP <=> 2,5-Diamino-6-(5-phospho-D-ribosylamino)pyrimidin-4(3H)-one. GTP + 4 H2O <=> Formate + 2,5-Diamino-6-(5-phospho-D-ribosylamino)pyrimidin-4(3H)-one + 2 Orthophosphate (R00425, EC 3.5.4.25). Catalysed by GTP cyclohydrolase II: ribA (SFB89_03020).
- 2,5-Diamino-6-(5-phospho-D-ribosylamino)pyrimidin-4(3H)-one <=> 5-Amino-6-(5'-phosphoribosylamino)uracil. 2,5-Diamino-6-(5-phospho-D-ribosylamino)pyrimidin-4(3H)-one + H2O <=> 5-Amino-6-(5'-phosphoribosylamino)uracil + Ammonia (R03459, EC 3.5.4.26). Catalysed by diaminohydroxyphosphoribosylaminopyrimidine deaminase / 5-amino-6-(5-phosphoribosylamino)uracil reductase: ribD (SFB89_02245).
- 5-Amino-6-(5'-phosphoribosylamino)uracil <=> 5-Amino-6-(5'-phospho-D-ribitylamino)uracil. 5-Amino-6-(5'-phospho-D-ribitylamino)uracil + NADP+ <=> 5-Amino-6-(5'-phosphoribosylamino)uracil + NADPH + H+ (R03458, EC 1.1.1.193). Catalysed by diaminohydroxyphosphoribosylaminopyrimidine deaminase / 5-amino-6-(5-phosphoribosylamino)uracil reductase: ribD.
- 5-Amino-6-(1-D-ribitylamino)uracil + L-3,4-Dihydroxybutan-2-one 4-phosphate <=> 6,7-Dimethyl-8-(D-ribityl)lumazine. 5-Amino-6-(1-D-ribitylamino)uracil + L-3,4-Dihydroxybutan-2-one 4-phosphate <=> 6,7-Dimethyl-8-(D-ribityl)lumazine + 2 H2O + Orthophosphate (R04457, EC 2.5.1.78). Catalysed by 6,7-dimethyl-8-ribityllumazine synthase: ribH (SFB89_09565).
- 6,7-Dimethyl-8-(D-ribityl)lumazine <=> Riboflavin. 2 6,7-Dimethyl-8-(D-ribityl)lumazine <=> Riboflavin + 5-Amino-6-(1-D-ribitylamino)uracil (R00066, EC 2.5.1.9). Catalysed by riboflavin synthase: ribE (SFB89_09805).
- L-Tyrosine <=> Iminoglycine. L-Tyrosine + S-Adenosyl-L-methionine + Reduced acceptor <=> Iminoglycine + 4-Cresol + 5'-Deoxyadenosine + L-Methionine + Acceptor (R10246, EC 4.1.99.19). Catalysed by 2-iminoacetate synthase: thiH (SFB89_10020).
- Aminoimidazole ribotide <=> 4-Amino-2-methyl-5-(phosphooxymethyl)pyrimidine. Aminoimidazole ribotide + S-Adenosyl-L-methionine <=> 4-Amino-2-methyl-5-(phosphooxymethyl)pyrimidine + 5'-Deoxyadenosine + L-Methionine + Formate + CO (R03472, EC 4.1.99.17). Catalysed by phosphomethylpyrimidine synthase: thiC (SFB89_09785).
- 4-Amino-5-hydroxymethyl-2-methylpyrimidine diphosphate + 2-(2-Carboxy-4-methylthiazol-5-yl)ethyl phosphate <=> Thiamin monophosphate. 4-Amino-5-hydroxymethyl-2-methylpyrimidine diphosphate + 2-(2-Carboxy-4-methylthiazol-5-yl)ethyl phosphate <=> Thiamin monophosphate + Diphosphate + CO2 (R10712, EC 2.5.1.3). Catalysed by thiamine-phosphate pyrophosphorylase: thiE.
- 4-Hydroxybenzoate + all-trans-Polyprenyl diphosphate <=> 4-Hydroxy-3-polyprenylbenzoate. all-trans-Polyprenyl diphosphate + 4-Hydroxybenzoate <=> 4-Hydroxy-3-polyprenylbenzoate + Diphosphate (R05000, EC 2.5.1.39). Catalysed by 4-hydroxybenzoate polyprenyltransferase: mqnP (SFB89_01370).
- L-Homocysteine <=> L-Methionine. 5-Methyltetrahydrofolate + L-Homocysteine <=> Tetrahydrofolate + L-Methionine (R00946, EC 2.1.1.13). Catalysed by 5-methyltetrahydrofolate--homocysteine methyltransferase: metH (SFB89_06685).
- L-Homocysteine <=> L-Methionine. 5-Methyltetrahydropteroyltri-L-glutamate + L-Homocysteine <=> Tetrahydropteroyltri-L-glutamate + L-Methionine (R04405, EC 2.1.1.14). Catalysed by 5-methyltetrahydropteroyltriglutamate--homocysteine methyltransferase: metE (SFB89_07935).
- p-Xylene <=> 4-Methylbenzyl alcohol. p-Xylene + Oxygen + 2 Reduced ferredoxin + 2 H+ <=> 4-Methylbenzyl alcohol + 2 Oxidized ferredoxin + H2O (R05288, EC 1.14.15.26). Catalysed by toluene methyl-monooxygenase electron transfer component: SFB89_01655.
- o-Xylene <=> 2-Methylbenzyl alcohol. o-Xylene + Oxygen + 2 Reduced ferredoxin + 2 H+ <=> 2-Methylbenzyl alcohol + 2 Oxidized ferredoxin + H2O (R05442, EC 1.14.15.26). Catalysed by toluene methyl-monooxygenase electron transfer component: SFB89_01655.
- m-Xylene <=> 3-Methylbenzyl alcohol. m-Xylene + Oxygen + 2 Reduced ferredoxin + 2 H+ <=> 3-Methylbenzyl alcohol + 2 Oxidized ferredoxin + H2O (R05443, EC 1.14.15.26). Catalysed by toluene methyl-monooxygenase electron transfer component: SFB89_01655.
- 2-(1,2-Epoxy-1,2-dihydrophenyl)acetyl-CoA <=> 2-Oxepin-2(3H)-ylideneacetyl-CoA (R09837, EC 5.3.3.18). Catalysed by 2-(1,2-epoxy-1,2-dihydrophenyl)acetyl-CoA isomerase: paaG (SFB89_01620).
- 3-Oxo-5,6-dehydrosuberyl-CoA <=> 5-Carboxy-2-pentenoyl-CoA. 3-Oxo-5,6-dehydrosuberyl-CoA + CoA <=> 5-Carboxy-2-pentenoyl-CoA + Acetyl-CoA (R09839, EC 2.3.1.223). Catalysed by 2-(1,2-epoxy-1,2-dihydrophenyl)acetyl-CoA isomerase: paaG.
- Coproporphyrin III <=> Fe-coproporphyrin III. Fe-coproporphyrin III + 2 H+ <=> Coproporphyrin III + Fe2+ (R11329, EC 4.99.1.9). Catalysed by protoporphyrin/coproporphyrin ferrochelatase: hemH.
- 2-Methylcitrate <=> (Z)-But-2-ene-1,2,3-tricarboxylate. 2-Methylcitrate <=> (Z)-But-2-ene-1,2,3-tricarboxylate + H2O (R04424, EC 4.2.1.79). Catalysed by 2-methylcitrate dehydratase: prpD (SFB89_06615).
- (Z)-But-2-ene-1,2,3-tricarboxylate <=> (2S,3R)-3-Hydroxybutane-1,2,3-tricarboxylate. (2S,3R)-3-Hydroxybutane-1,2,3-tricarboxylate <=> (Z)-But-2-ene-1,2,3-tricarboxylate + H2O (R04425, EC 4.2.1.99). Catalysed by aconitate hydratase 2 / 2-methylisocitrate dehydratase: acnB.
- (2S,3R)-3-Hydroxybutane-1,2,3-tricarboxylate <=> Succinate. (2S,3R)-3-Hydroxybutane-1,2,3-tricarboxylate <=> Pyruvate + Succinate (R00409, EC 4.1.3.30). Catalysed by methylisocitrate lyase: prpB (SFB89_06605).
- 1-Deoxy-D-xylulose 5-phosphate <=> 2-C-Methyl-D-erythritol 4-phosphate. 2-C-Methyl-D-erythritol 4-phosphate + NADP+ <=> 1-Deoxy-D-xylulose 5-phosphate + NADPH + H+ (R05688, EC 1.1.1.267). Catalysed by 1-deoxy-D-xylulose-5-phosphate reductoisomerase: dxr (SFB89_11780).
- 4-(Cytidine 5'-diphospho)-2-C-methyl-D-erythritol <=> 2-Phospho-4-(cytidine 5'-diphospho)-2-C-methyl-D-erythritol. 4-(Cytidine 5'-diphospho)-2-C-methyl-D-erythritol + ATP <=> 2-Phospho-4-(cytidine 5'-diphospho)-2-C-methyl-D-erythritol + ADP (R05634, EC 2.7.1.148). Catalysed by 4-diphosphocytidyl-2-C-methyl-D-erythritol kinase: SFB89_08365.
- 2-C-Methyl-D-erythritol 2,4-cyclodiphosphate <=> 1-Hydroxy-2-methyl-2-butenyl 4-diphosphate. 2-C-Methyl-D-erythritol 2,4-cyclodiphosphate + 2 Reduced ferredoxin <=> 1-Hydroxy-2-methyl-2-butenyl 4-diphosphate + H2O + 2 Oxidized ferredoxin (R08689, EC 1.17.7.1). Catalysed by (E)-4-hydroxy-3-methylbut-2-enyl-diphosphate synthase: ispG (SFB89_08070).
- 2-C-Methyl-D-erythritol 2,4-cyclodiphosphate <=> 1-Hydroxy-2-methyl-2-butenyl 4-diphosphate. 1-Hydroxy-2-methyl-2-butenyl 4-diphosphate + H2O + Oxidized flavodoxin <=> 2-C-Methyl-D-erythritol 2,4-cyclodiphosphate + Reduced flavodoxin (R10859, EC 1.17.7.3). Catalysed by (E)-4-hydroxy-3-methylbut-2-enyl-diphosphate synthase: ispG.
- Oxaloacetate <=> L-Aspartate. L-Aspartate + 2-Oxoglutarate <=> Oxaloacetate + L-Glutamate (R00355, EC 2.6.1.1). Catalysed by aspartate aminotransferase: SFB89_05945.
- Anthraniloyl-CoA <=> 2-Methylquinolin-4-ol. Anthraniloyl-CoA + 2 Malonyl-CoA <=> 2-Methylquinolin-4-ol + 3 CO2 + 3 CoA (R12049, EC 2.3.1.-). Catalysed by acyl carrier protein: acpP (SFB89_09935).
- Indoleglycerol phosphate <=> Indole. Indoleglycerol phosphate <=> Indole + D-Glyceraldehyde 3-phosphate (R02340, EC 4.2.1.20). Catalysed by tryptophan synthase alpha chain: trpA (SFB89_03115).
- Pantetheine 4'-phosphate <=> Dephospho-CoA. ATP + Pantetheine 4'-phosphate <=> Diphosphate + Dephospho-CoA (R03035, EC 2.7.7.3). Catalysed by pantetheine-phosphate adenylyltransferase: coaD (SFB89_05970).
- Nitrous oxide <=> Nitrogen. Nitrogen + 2 Ferricytochrome c + H2O <=> Nitrous oxide + 2 Ferrocytochrome c + 2 H+ (R02804, EC 1.7.2.4). Catalysed by nitrous-oxide reductase: nosZ (SFB89_08485).
- Acetyl phosphate <=> Acetyl-CoA. Acetyl-CoA + Orthophosphate <=> CoA + Acetyl phosphate (R00230, EC 2.3.1.8). Catalysed by phosphate acetyltransferase: pta (SFB89_05730).
